Phenylalanine, tyrosine and tryptophan biosynthesis in Homo sapiens
Subsystem of blankName (saracardoso/Metabolic_Models), a genome-scale metabolic model of Homo sapiens. It holds 106 reactions and 109 genes.

1. MAR03940, EC 1.14.16.1
   O2 + phenylalanine + tetrahydrobiopterin → dihydrobiopterin + H2O + tyrosine  (cytosol)
   Genes: PAH
   Evidence: PMID 3298976, 4074362 Closed in the default model.

2. MAR06728, EC 1.14.16.2
   O2 + tetrahydrobiopterin + tyrosine → dihydrobiopterin + H2O + L-dopa  (cytosol)
   Genes: TH Closed in the default model.

3. MAR06730, EC 2.1.1.6
   L-dopa + SAM → 3-O-methyldopa + H+ + SAH  (cytosol)
   Genes: COMT or LRRC51 or TOMT
   Evidence: PMID 12075857 Closed in the default model.

4. MAR06731, EC 4.1.1.28
   H+ + L-dopa → CO2 + dopamine  (cytosol)
   Genes: DDC Closed in the default model.

5. MAR06734
   H2O + salsolinol ⇌ acetaldehyde + dopamine  (cytosol)
   Evidence: PMID 8891913, 10556560, 8891913, 10556560, 8891913, 10556560

6. MAR06765
   3-methoxytyramine + acetaldehyde → H2O + N-methylsalsolinol  (cytosol)
   Evidence: PMID 8891913, 10556560, 8891913, 8891913, 10556560, 10556560 Closed in the default model.

7. MAR06741, EC 1.14.17.1
   ascorbate + dopamine + O2 → dehydroascorbic acid + H2O + noradrenaline  (cytosol)
   Genes: DBH Closed in the default model.

8. MAR06742
   4,6,7-trihydroxy-1,2,3,4-tetrahydroisoquinoline + H2O ⇌ formaldehyde + noradrenaline  (cytosol)
   Evidence: PMID 8891913

9. MAR06743, EC 2.1.1.28
   noradrenaline + SAM → adrenaline + H+ + SAH  (cytosol)
   Genes: PNMT

10. MAR06745, EC 1.4.3.4
   adrenaline + H2O + O2 → 3,4-dihydroxymandelaldehyde + H2O2 + methylamine  (cytosol)
   Genes: MAOB or MAOA Closed in the default model.

11. MAR06753, EC 1.2.1.5
   3,4-dihydroxymandelaldehyde + H2O + NAD+ → 3,4-dihydroxymandelate + 2 H+ + NADH  (cytosol)
   Genes: ALDH3B1 or ALDH3A1 or ALDH3B2 or ALDH1A3
   Evidence: PMID 10424772, 11958479, 3466164 Closed in the default model.

12. MAR06755, EC 2.1.1.6
   3,4-dihydroxymandelate + SAM → H+ + SAH + vanillylmandelate  (cytosol)
   Genes: COMT or LRRC51 or TOMT Closed in the default model.

13. MAR06754, EC 1.2.1.5
   3,4-dihydroxymandelaldehyde + H2O + NADP+ → 3,4-dihydroxymandelate + 2 H+ + NADPH  (cytosol)
   Genes: ALDH3B1 or ALDH3A1 or ALDH3B2 or ALDH1A3
   Evidence: PMID 11790142, 12604221

14. MAR06756, EC 1.1.1.1
   3,4-dihydroxymandelaldehyde + H+ + NADH ⇌ 3,4-dihydroxyphenylethyleneglycol + NAD+  (cytosol)
   Genes: ADHFE1 or ADH6 or ADH1A or ADH7 or ADH1B or ADH5 or ADH4 or ADH1C

15. MAR06746, EC 2.1.1.6
   adrenaline + SAM → H+ + L-metanephrine + SAH  (cytosol)
   Genes: COMT or LRRC51 or TOMT

16. MAR06747, EC 1.4.3.4
   H2O + L-metanephrine + O2 → 3-methoxy-4-hydroxyphenylglycolaldehyde + H2O2 + methylamine  (cytosol)
   Genes: MAOB or MAOA

17. MAR06748, EC 1.2.1.5
   3-methoxy-4-hydroxyphenylglycolaldehyde + H2O + NAD+ → 2 H+ + NADH + vanillylmandelate  (cytosol)
   Genes: ALDH3B1 or ALDH3A1 or ALDH3B2 or ALDH1A3
   Evidence: PMID 17379813, 18621017 Closed in the default model.

18. MAR06749, EC 1.2.1.5
   3-methoxy-4-hydroxyphenylglycolaldehyde + H2O + NADP+ → 2 H+ + NADPH + vanillylmandelate  (cytosol)
   Genes: ALDH3B1 or ALDH3A1 or ALDH3B2 or ALDH1A3
   Evidence: PMID 17379813, 18621017

19. MAR06750, EC 2.1.1.6
   noradrenaline + SAM → H+ + normetanephrine + SAH  (cytosol)
   Genes: COMT or LRRC51 or TOMT

20. MAR06751, EC 1.4.3.4
   H2O + normetanephrine + O2 → 3-methoxy-4-hydroxyphenylglycolaldehyde + H+ + H2O2 + NH3  (cytosol)
   Genes: MAOB or MAOA Closed in the default model.

21. MAR06752, EC 1.4.3.4
   H2O + noradrenaline + O2 → 3,4-dihydroxymandelaldehyde + H+ + H2O2 + NH3  (cytosol)
   Genes: MAOB or MAOA

22. MAR06758, EC 1.4.3.4, 1.4.3.6, 1.4.3.21, 1.4.3.22
   dopamine + H2O + O2 → 3,4-dihydroxyphenylacetaldehyde + H+ + H2O2 + NH3  (cytosol)
   Genes: AOC1 or MAOB or AOC3 or AOC2 or MAOA

23. MAR06760, EC 1.2.1.5
   3,4-dihydroxyphenylacetaldehyde + H2O + NAD+ → 3,4-dihydroxyphenylacetate + 2 H+ + NADH  (cytosol)
   Genes: ALDH3B1 or ALDH3A1 or ALDH3B2 or ALDH1A3 Closed in the default model.

24. MAR06762, EC 2.1.1.6
   3,4-dihydroxyphenylacetate + SAM → H+ + homovanillate + SAH  (cytosol)
   Genes: COMT or LRRC51 or TOMT

25. MAR06761, EC 1.2.1.5
   3,4-dihydroxyphenylacetaldehyde + H2O + NADP+ → 3,4-dihydroxyphenylacetate + 2 H+ + NADPH  (cytosol)
   Genes: ALDH3B1 or ALDH3A1 or ALDH3B2 or ALDH1A3

26. MAR06763, EC 2.1.1.6
   dopamine + SAM → 3-methoxytyramine + H+ + SAH  (cytosol)
   Genes: COMT or LRRC51 or TOMT

27. MAR06764, EC 1.4.3.4
   3-methoxytyramine + H2O + O2 → 3-methoxy-4-hydroxyphenylacetaldehyde + H+ + H2O2 + NH3  (cytosol)
   Genes: MAOB or MAOA Closed in the default model.

28. MAR06766, EC 1.2.1.5
   3-methoxy-4-hydroxyphenylacetaldehyde + H2O + NAD+ → 2 H+ + homovanillate + NADH  (cytosol)
   Genes: ALDH3B1 or ALDH3A1 or ALDH3B2 or ALDH1A3
   Evidence: PMID 17379813, 18621017 Closed in the default model.

29. MAR06767, EC 1.2.1.5
   3-methoxy-4-hydroxyphenylacetaldehyde + H2O + NADP+ → 2 H+ + homovanillate + NADPH  (cytosol)
   Genes: ALDH3B1 or ALDH3A1 or ALDH3B2 or ALDH1A3
   Evidence: PMID 1898068 Closed in the default model.

30. MAR06808, EC 1.11.1.7
   dopamine + H2O2 → dopamine-O-quinone + 2 H2O  (cytosol)
   Genes: PRDX6 or EPX or PXDN or PXDNL or LPO
   Evidence: PMID 9164836 Closed in the default model.

31. MAR06813, EC 1.11.1.7, 1.11.1.8, 1.11.2.2
   dopamine-O-quinone + H2O2 → dopaminochrome + H+ + 2 H2O  (cytosol)
   Genes: MPO or TPO or PRDX6 or EPX or LPO

32. MAR06817, EC 1.6.5.5
   dopaminochrome + H+ + NADPH ⇌ leukoaminochrome + NADP+  (cytosol)
   Genes: CRYZ
   Evidence: PMID 9164836

33. MAR06729, EC 1.14.18.1
   2 H+ + O2 + tyrosine → H2O + L-dopa  (cytosol)
   Genes: TYR Closed in the default model.

34. MAR06768, EC 2.6.1.1, 2.6.1.5, 2.6.1.57
   AKG + tyrosine → 4-hydroxyphenylpyruvate + glutamate  (cytosol)
   Genes: GOT1 or GOT2 or TAT
   Evidence: PMID 15865, 3207426, 4396841, 7719646, 7999802 Closed in the default model.

35. MAR06772, EC 1.13.11.27
   4-hydroxyphenylpyruvate + O2 → CO2 + homogentisate  (cytosol)
   Genes: HPD
   Evidence: PMID 2014797, 3037254, 4627454 Closed in the default model.

36. MAR06774, EC 1.13.11.5
   homogentisate + O2 → 4-maleylacetoacetate + H+  (cytosol)
   Genes: HGD
   Evidence: PMID 7705358, 9244427

37. MAR06776, EC 5.2.1.2
   4-maleylacetoacetate → fumarylacetoacetate  (cytosol)
   Genes: GSTZ1

38. MAR06778, EC 3.7.1.2
   fumarylacetoacetate + H2O → acetoacetate + fumarate + H+  (cytosol)
   Genes: FAH
   Evidence: PMID 8364576

39. MAR06782, EC 1.1.1.222, 1.1.1.237
   4-hydroxyphenylpyruvate + H+ + NADH → 4-hydroxyphenyllactate + NAD+  (cytosol) Closed in the default model.

40. MAR06783
   4-hydroxyphenyllactate → 4-coumarate + H2O  (cytosol)

41. MAR06784, EC 6.2.1.12
   4-coumarate + ATP + CoA → 4-coumaroyl-CoA + AMP + PPi  (cytosol)

42. MAR06785
   4-coumaroyl-CoA + CoA + H2O + NAD+ → 4-hydroxybenzoyl-CoA + acetyl-CoA + H+ + NADH  (cytosol)

43. MAR06786, EC 3.1.2.23
   4-hydroxybenzoyl-CoA + H2O → 4-hydroxybenzoate + CoA + H+  (cytosol)

44. MAR04222, EC 2.6.1.7
   4-hydroxy-2-quinolinecarboxylic acid + glutamate + H2O ⇌ AKG + kynurenine  (cytosol)
   Genes: AADAT or KYAT3 or KYAT1
   Evidence: PMID 10756023, 10756023

45. MAR04244, EC 2.6.1.7
   3-hydroxy-L-kynurenine + AKG → 4-(2-amino-3-hydroxyphenyl)-2,4-dioxobutanoate + glutamate  (cytosol)
   Genes: AADAT or KYAT3 or KYAT1
   Evidence: PMID 1017797 Closed in the default model.

46. MAR04245
   4-(2-amino-3-hydroxyphenyl)-2,4-dioxobutanoate → H2O + xanthurenate  (cytosol)
   Evidence: PMID 18124509, 6027578 Closed in the default model.

47. MAR04246, EC 2.6.1.7
   3-hydroxy-L-kynurenine + AKG ⇌ glutamate + H2O + xanthurenate  (cytosol)
   Genes: AADAT or KYAT3 or KYAT1
   Evidence: PMID 10559215, 8908429

48. MAR06725, EC 2.6.1.1, 2.6.1.5, 2.6.1.57
   AKG + phenylalanine → glutamate + phenylpyruvate  (cytosol)
   Genes: GOT1 or GOT2 or TAT Closed in the default model.

49. MAR06726, EC 1.13.11.27
   O2 + phenylpyruvate → 2-hydroxyphenylacetate + CO2  (cytosol)
   Genes: HPD

50. MAR04220, EC 1.14.13.9
   3-hydroxy-L-kynurenine + H2O + NADP+ ⇌ H+ + kynurenine + NADPH + O2  (cytosol)
   Genes: KMO

51. MAR04224, EC 3.7.1.3
   H2O + kynurenine → alanine + anthranilate + H+  (cytosol)
   Genes: KYNU
   Evidence: PMID 12850267, 2243296, 2732805, 377059, 501446, 6027578, 6466295 Closed in the default model.

52. MAR06720
   2 H+ + kynurenine + UDP-glucuronate → 3-hydroxykynurenine-O-beta-D-glucoside + UDP  (cytosol)

53. MAR06721, EC 3.5.4.-
   3-hydroxykynurenine-O-beta-D-glucoside + NADH → 4-(2-amino-3-hydroxyphenyl)-4-oxobutanoic acid-O-glucoside + NAD+ + NH3  (cytosol)
   Evidence: PMID 10409626

54. MAR06770, EC 1.4.3.2
   H2O + O2 + tyrosine → 4-hydroxyphenylpyruvate + H+ + H2O2 + NH3  (cytosol)
   Genes: IL4I1
   Evidence: PMID 15865, 3207426, 4396841, 7719646, 7999802 Closed in the default model.

55. MAR06787, EC 4.1.1.28
   H+ + tyrosine → CO2 + tyramine  (cytosol)
   Genes: DDC

56. MAR06789, EC 1.4.3.4, 1.4.3.21
   H2O + O2 + tyramine → 4-hydroxyphenylacetaldehyde + H+ + H2O2 + NH3  (cytosol)
   Genes: AOC1 or MAOB or AOC3 or AOC2 or MAOA

57. MAR06790, EC 1.2.1.5
   4-hydroxyphenylacetaldehyde + H2O + NAD+ → 4-hydroxyphenylacetate + 2 H+ + NADH  (cytosol)
   Genes: ALDH3B1 or ALDH3A1 or ALDH3B2 or ALDH1A3 Closed in the default model.

58. MAR06791, EC 1.2.1.5
   4-hydroxyphenylacetaldehyde + H2O + NADP+ → 4-hydroxyphenylacetate + 2 H+ + NADPH  (cytosol)
   Genes: ALDH3B1 or ALDH3A1 or ALDH3B2 or ALDH1A3

59. MAR06874, EC 1.14.18.1
   O2 + tyrosine → H2O + L-dopaquinone  (cytosol)
   Genes: TYR Closed in the default model.

60. MAR06876
   2-carboxy-2,3-dihydro-5,6-dihydroxyindole + L-dopaquinone → L-dopa + L-dopachrome  (cytosol)
   Evidence: PMID 11744399 Closed in the default model.

61. MAR06888, EC 5.3.3.12
   L-dopachrome → 5,6-dihydroxyindole-2-carboxylate  (cytosol)
   Genes: DCT Closed in the default model.

62. MAR04214, EC 1.13.11.11, 1.13.11.52
   O2 + tryptophan → L-formylkynurenine  (cytosol)
   Genes: IDO1 or TDO2 or IDO2
   Evidence: PMID 10564724, 446865, 7514170

63. MAR04216, EC 3.5.1.49, 3.5.1.9
   H2O + L-formylkynurenine → formate + H+ + kynurenine  (cytosol)
   Genes: AFMID

64. MAR04218, EC 3.7.1.3
   H2O + L-formylkynurenine → alanine + formylanthranilate + H+  (cytosol)
   Genes: KYNU
   Evidence: PMID 11354681, 162555, 17334708, 1772066

65. MAR04219, EC 3.5.1.9
   formylanthranilate + H2O → anthranilate + formate + H+  (cytosol)
   Genes: AFMID
   Evidence: PMID 4140137, 4190298

66. MAR04225, EC 3.7.1.3
   3-hydroxy-L-kynurenine + H2O → 3-hydroxyanthranilate + alanine  (cytosol)
   Genes: KYNU

67. MAR04231, EC 4.1.1.45
   2-amino-3-carboxymuconate semialdehyde + H+ → 2-aminomuconate semialdehyde + CO2  (cytosol)
   Genes: ACMSD
   Evidence: PMID 12140278

68. MAR04232
   2-aminomuconate semialdehyde ⇌ H+ + H2O + picolinic acid  (cytosol)
   Evidence: PMID 9291104

69. MAR04233, EC 1.2.1.32
   2-aminomuconate semialdehyde + H2O + NAD+ → 2-aminomuconate + 2 H+ + NADH  (cytosol) Closed in the default model.

70. MAR04235, EC 1.5.1.-
   2-aminomuconate + H2O + NADPH → 2-oxoadipate + NADP+ + NH3  (cytosol) Closed in the default model.

71. MAR04242, EC 1.3.8.6
   glutaryl-CoA + H+ + ubiquinone → CO2 + crotonyl-CoA + ubiquinol  (mitochondria)
   Genes: GCDH
   Evidence: PMID 3081514 Closed in the default model.

72. MAR04243, EC 1.3.8.6
   FAD + glutaryl-CoA + H+ → CO2 + crotonyl-CoA + FADH2  (mitochondria)
   Genes: GCDH Closed in the default model.

73. MAR06707, EC 4.1.1.28
   H+ + tryptophan → CO2 + tryptamine  (cytosol)
   Genes: DDC

74. MAR06713, EC 1.4.3.4, 1.4.3.22
   H2O + O2 + tryptamine → H+ + H2O2 + indole-3-acetaldehyde + NH3  (cytosol)
   Genes: AOC1 or MAOB or MAOA

75. MAR06714, EC 1.2.1.3
   H2O + indole-3-acetaldehyde + NAD+ → 2 H+ + indoleacetate + NADH  (cytosol)
   Genes: ALDH3A2 or ALDH2 or ALDH1B1 or ALDH9A1 or ALDH7A1

76. MAR06716, EC 1.13.11.52
   5-hydroxy-L-tryptophan + O2 → 5-hydroxy-N-formylkynurenine  (cytosol)
   Genes: IDO1 or IDO2

77. MAR06717, EC 3.5.1.9
   5-hydroxy-N-formylkynurenine + H2O → 5-hydroxykynurenine + formate + H+  (cytosol)
   Genes: AFMID

78. MAR06718, EC 4.1.1.28
   5-hydroxykynurenine + H+ → 5-hydroxykynurenamine + CO2  (cytosol)
   Genes: DDC

79. MAR06719, EC 1.4.3.4
   5-hydroxykynurenamine + O2 → 4,6-dihydroxyquinoline + H+ + H2O2 + NH3  (cytosol)
   Genes: MAOB or MAOA

80. MAR06736, EC 2.1.1.6
   salsolinol + SAM → H+ + N-methylsalsolinol + SAH  (cytosol)
   Genes: COMT or LRRC51 or TOMT
   Evidence: PMID 10556560, 8891913, 10556560, 8891913, 10556560, 8891913, 10556560, 8891913 Closed in the default model.

81. MAR06738
   H2O + salsolinol-1-carboxylate → dopamine + pyruvate  (cytosol)
   Evidence: PMID 10556560, 10556560, 8891914, 8891914, 8891914, 10556560 Closed in the default model.

82. MAR06740, EC 4.1.1.28
   salsolinol-1-carboxylate → 1,2-dehydrosalsolinol + CO2 + 2 H+  (cytosol)
   Genes: DDC
   Evidence: PMID 10556560, 8891913, 10556560, 8891913, 10556560, 8891913, 10556560, 8891913 Closed in the default model.

83. MAR06807
   6,7-dihydroxy-1,2,3,4-tetrahydroisoquinoline + H2O → dopamine + formaldehyde  (cytosol)
   Evidence: PMID 8891913 Closed in the default model.

84. MAR06811, EC 2.5.1.18
   5-S-glutathionyl-dopamine → dopamine-O-quinone + GSH  (cytosol)
   Genes: MGST1 or GSTO2 or GSTP1 or MGST2 or GSTT2 or GSTZ1 or GSTT2B or GSTM1 or GSTM5 or GSTM3 or MGST3 or GSTO1 or HPGDS or GSTM4 or GSTA4 or GSTA3 or GSTA5 or GSTK1 or GSTM2 or GSTA1 or GSTA2
   Evidence: PMID 9164836, 10903891 Closed in the default model.

85. MAR06849, EC 1.97.1.10
   3,5-diiodo-L-thyronine + NADPH ⇌ 3-monoiodo-L-thyronine + iodide + NADP+  (endoplasmic reticulum)
   Genes: DIO2 or DIO1

86. MAR06841, EC 1.97.1.10
   3,5-diiodo-L-thyronine + iodide + NADP+ ⇌ NADPH + triiodothyronine  (endoplasmic reticulum)
   Genes: DIO2 or DIO1

87. MAR06875
   2-carboxy-2,3-dihydro-5,6-dihydroxyindole + H+ → L-dopaquinone  (cytosol)
   Evidence: PMID 11744399 Closed in the default model.

88. MAR06877
   5-S-cysteinyldopa → cysteine + L-dopaquinone  (cytosol)
   Evidence: PMID 8931873, 8819121, 8819121, 8931873, 8819121, 8931873 Closed in the default model.

89. MAR06883, EC 2.5.1.18
   5-S-glutathionyl-L-dopa → GSH + L-dopaquinone  (cytosol)
   Genes: MGST1 or GSTO2 or GSTP1 or MGST2 or GSTT2 or GSTZ1 or GSTT2B or GSTM1 or GSTM5 or GSTM3 or MGST3 or GSTO1 or HPGDS or GSTM4 or GSTA4 or GSTA3 or GSTA5 or GSTK1 or GSTM2 or GSTA1 or GSTA2
   Evidence: PMID 10903891, 10903891, 10903891, 10903891 Closed in the default model.

90. MAR07628, EC 1.11.1.7
   O2 + phenylalanine → 2-phenylacetamide + CO2 + H2O  (cytosol)
   Genes: PRDX6 or EPX or PXDN or PXDNL or LPO

91. MAR07756, EC 3.5.1.4
   2-phenylacetamide + H2O → H+ + NH3 + phenylacetate  (cytosol)
   Genes: FAAH2

92. MAR08794
   ATP + CoA + phenylacetate → AMP + phenylacetyl-CoA + PPi  (cytosol)

93. MAR08795
   glutamine + phenylacetyl-CoA → CoA + phenylacetylglutamine  (cytosol)

94. MAR08796, EC 2.3.1.13
   glycine + phenylacetyl-CoA → CoA + H+ + phenylacetylglycine  (cytosol)
   Genes: GLYAT Closed in the default model.

95. MAR08539, EC 1.14.16.1
   O2 + phenylalanine + tetrahydrobiopterin → 4alpha-hydroxytetrahydrobiopterin + tyrosine  (cytosol)
   Genes: PAH Closed in the default model.

96. MAR06826, EC 1.97.1.10, 1.97.1.11
   3,3-diiodo-L-thyronine + iodide + NADP+ → NADPH + triiodothyronine  (cytosol)
   Genes: DIO3 or DIO2 or DIO1 Closed in the default model.

97. MAR06854, EC 1.97.1.10
   iodide + NADP+ + triiodothyronine ⇌ NADPH + thyroxine  (cytosol)
   Genes: DIO2 or DIO1

98. MAR06829, EC 2.8.2.-
   3,3-diiodo-L-thyronine + PAPS → 3,3-diiodo-L-thyronine-4-O-sulfate + H+ + PAP  (cytosol)
   Genes: NDST1 or UST or CHST10 or CHST8 or SULT4A1 or CHST5 or HS6ST1 or NDST4 or CHST4 or CHST7 or HS2ST1 or CHST9 or GAL3ST2 or NDST3 or NDST2 or HS6ST2 or SULT1B1 or CHST2 or GAL3ST3 or CHST6 or HS6ST3 or GAL3ST4 or SULT1C4 or SULT1C2
   Evidence: PMID 10199779, 9463486, 8767510, 11397879, 12039030 Closed in the default model.

99. MAR06831, EC 3.1.6.2
   3,3-diiodo-L-thyronine-4-O-sulfate + H2O → 3,3-diiodo-L-thyronine + H+ + sulfate  (cytosol)
   Genes: STS
   Evidence: PMID 8767510, 2765556, 7263841, 11861502, 3988241 Closed in the default model.

100. MAR06834, EC 1.97.1.10
   3,3-diiodo-L-thyronine + iodide + NADP+ → NADPH + reverse triiodthyronine  (cytosol)
   Genes: DIO2 or DIO1 Closed in the default model.

101. MAR06838, EC 2.8.2.-
   PAPS + reverse triiodthyronine → 3,5,3-triiodothyronine-4-sulfate + H+ + PAP  (cytosol)
   Genes: SULT1B1 or SULT1C2
   Evidence: PMID 10199779, 9463486, 8767510, 11397879, 12039030 Closed in the default model.

102. MAR06839, EC 3.1.6.2
   3,5,3-triiodothyronine-4-sulfate + H2O → H+ + reverse triiodthyronine + sulfate  (cytosol)
   Genes: STS
   Evidence: PMID 3988241, 8767510, 2765556, 7263841, 11861502 Closed in the default model.

103. MAR06844, EC 2.8.2.-
   3,5-diiodo-L-thyronine + PAPS → 3,5-diiodo-L-thyronine-4-O-sulfate + H+ + PAP  (cytosol)
   Genes: SULT1B1 or SULT1C2
   Evidence: PMID 10199779, 9463486, 8767510, 11397879, 12039030 Closed in the default model.

104. MAR06845, EC 3.1.6.2
   3,5-diiodo-L-thyronine-4-O-sulfate + H2O → 3,5-diiodo-L-thyronine + H+ + sulfate  (cytosol)
   Genes: STS
   Evidence: PMID 3988241, 8767510, 2765556, 7263841, 11861502 Closed in the default model.

105. MAR06850, EC 2.8.2.-
   3-monoiodo-L-thyronine + PAPS → 3-monoiodo-L-thyronine-4-O-sulfate + H+ + PAP  (cytosol)
   Genes: SULT1B1 or SULT1C2
   Evidence: PMID 10199779, 9463486, 8767510, 11397879, 12039030 Closed in the default model.

106. MAR06851, EC 3.1.6.2
   3-monoiodo-L-thyronine-4-O-sulfate + H2O → 3-monoiodo-L-thyronine + H+ + sulfate  (cytosol)
   Genes: STS
   Evidence: PMID 3988241, 8767510, 2765556, 7263841, 11861502 Closed in the default model.